bin2_IDBA_re-assembly_contigs.fa_assembly.RAST.mdl (vicru93/Community-scale-metabolic-modelling-in-AD): Transport, Inner Membrane
Organism: an organism or community that the file does not name
14 reactions and 57 genes.
The model file names no subsystems; reactions are grouped by the subsystem or pathway that their identifiers have in BiGG, VMH, KEGG or MetaCyc, so a group may be only a fragment of its pathway.

1. D-xylose transport via ABC system
   H2O [cytosol] + ATP [cytosol] + Xylose [extracellular space] => ADP [cytosol] + Phosphate [cytosol] + H+ [cytosol] + Xylose [cytosol]
   Genes: bin2_IDBA_re-assembly_contigs.fa_assembly.RAST.CDS.330_mRNA and bin2_IDBA_re-assembly_contigs.fa_assembly.RAST.CDS.330
   MetaNetX MNXR142132

2. ATP phosphohydrolase (glycerol-3-phosphate-importing), EC 3.6.3.20
   H2O [cytosol] + ATP [cytosol] + Glycerol-3-phosphate [extracellular space] => ADP [cytosol] + Phosphate [cytosol] + H+ [cytosol] + Glycerol-3-phosphate [cytosol]
   Genes: bin2_IDBA_re-assembly_contigs.fa_assembly.RAST.CDS.138
   MetaNetX MNXR100320

3. melibiose transport in via symport
   H+ [extracellular space] + Melibiose [extracellular space] <=> H+ [cytosol] + Melibiose [cytosol]
   Genes: bin2_IDBA_re-assembly_contigs.fa_assembly.RAST.CDS.1131 and bin2_IDBA_re-assembly_contigs.fa_assembly.RAST.CDS.1131_mRNA
   MetaNetX MNXR138587, MNXR101460

4. putrescine transport via ABC system, EC 3.6.3.31
   H2O [cytosol] + ATP [cytosol] + Putrescine [extracellular space] => ADP [cytosol] + Phosphate [cytosol] + H+ [cytosol] + Putrescine [cytosol]
   Genes: bin2_IDBA_re-assembly_contigs.fa_assembly.RAST.CDS.2186_mRNA and bin2_IDBA_re-assembly_contigs.fa_assembly.RAST.CDS.2995 and bin2_IDBA_re-assembly_contigs.fa_assembly.RAST.CDS.2186 and bin2_IDBA_re-assembly_contigs.fa_assembly.RAST.CDS.2995_mRNA
   MetaNetX MNXR103338

5. Xanthine ion-coupled transport, EC 2.A.40.-.-
   H+ [extracellular space] + XAN [extracellular space] <=> H+ [cytosol] + XAN [cytosol]
   Genes: (bin2_IDBA_re-assembly_contigs.fa_assembly.RAST.CDS.1491_mRNA and bin2_IDBA_re-assembly_contigs.fa_assembly.RAST.CDS.1491) or (bin2_IDBA_re-assembly_contigs.fa_assembly.RAST.CDS.1488 and bin2_IDBA_re-assembly_contigs.fa_assembly.RAST.CDS.1488_mRNA)
   MetaNetX MNXR105227

6. allantoin transport in via proton symport
   H+ [extracellular space] + Allantoin [extracellular space] <=> H+ [cytosol] + Allantoin [cytosol]
   Genes: bin2_IDBA_re-assembly_contigs.fa_assembly.RAST.CDS.977_mRNA and bin2_IDBA_re-assembly_contigs.fa_assembly.RAST.CDS.977
   MetaNetX MNXR95770

7. ATP phosphohydrolase (disaccharide-importing), EC 3.6.3.18
   H2O [cytosol] + ATP [cytosol] + Amylotriose [extracellular space] => ADP [cytosol] + Phosphate [cytosol] + H+ [cytosol] + Amylotriose [cytosol]
   Genes: bin2_IDBA_re-assembly_contigs.fa_assembly.RAST.CDS.1997_mRNA and bin2_IDBA_re-assembly_contigs.fa_assembly.RAST.CDS.1997
   MetaNetX MNXR138570, MNXR142139

8. Maltose-ABC transport, EC 3.6.3.19, 3.6.3.18
   H2O [cytosol] + ATP [cytosol] + Maltose [extracellular space] => ADP [cytosol] + Phosphate [cytosol] + H+ [cytosol] + Maltose [cytosol]
   Genes: (bin2_IDBA_re-assembly_contigs.fa_assembly.RAST.CDS.1997_mRNA and bin2_IDBA_re-assembly_contigs.fa_assembly.RAST.CDS.1997) or (bin2_IDBA_re-assembly_contigs.fa_assembly.RAST.CDS.2164_mRNA and bin2_IDBA_re-assembly_contigs.fa_assembly.RAST.CDS.1998 and bin2_IDBA_re-assembly_contigs.fa_assembly.RAST.CDS.2164 and bin2_IDBA_re-assembly_contigs.fa_assembly.RAST.CDS.1998_mRNA) or (bin2_IDBA_re-assembly_contigs.fa_assembly.RAST.CDS.3031_mRNA and bin2_IDBA_re-assembly_contigs.fa_assembly.RAST.CDS.725_mRNA and bin2_IDBA_re-assembly_contigs.fa_assembly.RAST.CDS.2747_mRNA and bin2_IDBA_re-assembly_contigs.fa_assembly.RAST.CDS.724 and bin2_IDBA_re-assembly_contigs.fa_assembly.RAST.CDS.2391_mRNA and bin2_IDBA_re-assembly_contigs.fa_assembly.RAST.CDS.2060 and bin2_IDBA_re-assembly_contigs.fa_assembly.RAST.CDS.724_mRNA and bin2_IDBA_re-assembly_contigs.fa_assembly.RAST.CDS.2392_mRNA and bin2_IDBA_re-assembly_contigs.fa_assembly.RAST.CDS.2747 and bin2_IDBA_re-assembly_contigs.fa_assembly.RAST.CDS.1583_mRNA and bin2_IDBA_re-assembly_contigs.fa_assembly.RAST.CDS.3031 and bin2_IDBA_re-assembly_contigs.fa_assembly.RAST.CDS.1583 and bin2_IDBA_re-assembly_contigs.fa_assembly.RAST.CDS.1504 and bin2_IDBA_re-assembly_contigs.fa_assembly.RAST.CDS.3023_mRNA and bin2_IDBA_re-assembly_contigs.fa_assembly.RAST.CDS.2059_mRNA and bin2_IDBA_re-assembly_contigs.fa_assembly.RAST.CDS.2391 and bin2_IDBA_re-assembly_contigs.fa_assembly.RAST.CDS.3023 and bin2_IDBA_re-assembly_contigs.fa_assembly.RAST.CDS.2746 and bin2_IDBA_re-assembly_contigs.fa_assembly.RAST.CDS.2746_mRNA and bin2_IDBA_re-assembly_contigs.fa_assembly.RAST.CDS.1504_mRNA and bin2_IDBA_re-assembly_contigs.fa_assembly.RAST.CDS.2060_mRNA and bin2_IDBA_re-assembly_contigs.fa_assembly.RAST.CDS.1410 and bin2_IDBA_re-assembly_contigs.fa_assembly.RAST.CDS.725 and bin2_IDBA_re-assembly_contigs.fa_assembly.RAST.CDS.1410_mRNA and bin2_IDBA_re-assembly_contigs.fa_assembly.RAST.CDS.2059 and bin2_IDBA_re-assembly_contigs.fa_assembly.RAST.CDS.2392)

9. formate transport in via proton symport
   Formate [extracellular space] + H+ [extracellular space] <=> Formate [cytosol] + H+ [cytosol]
   Genes: bin2_IDBA_re-assembly_contigs.fa_assembly.RAST.CDS.2668_mRNA and bin2_IDBA_re-assembly_contigs.fa_assembly.RAST.CDS.2990 and bin2_IDBA_re-assembly_contigs.fa_assembly.RAST.CDS.2990_mRNA and bin2_IDBA_re-assembly_contigs.fa_assembly.RAST.CDS.2668
   MetaNetX MNXR99621

10. manganese transport in via proton symport, EC 2.A.55.-.-
   Mn2+ [extracellular space] + H+ [extracellular space] => Mn2+ [cytosol] + H+ [cytosol]
   Genes: bin2_IDBA_re-assembly_contigs.fa_assembly.RAST.CDS.3223 and bin2_IDBA_re-assembly_contigs.fa_assembly.RAST.CDS.3223_mRNA
   MetaNetX MNXR101681

11. Uracil permease, EC 2.A.40.-.-
   H+ [extracellular space] + Uracil [extracellular space] <=> H+ [cytosol] + Uracil [cytosol]
   Genes: (bin2_IDBA_re-assembly_contigs.fa_assembly.RAST.CDS.977_mRNA and bin2_IDBA_re-assembly_contigs.fa_assembly.RAST.CDS.977) or (bin2_IDBA_re-assembly_contigs.fa_assembly.RAST.CDS.617_mRNA and bin2_IDBA_re-assembly_contigs.fa_assembly.RAST.CDS.617) or (bin2_IDBA_re-assembly_contigs.fa_assembly.RAST.CDS.1488 and bin2_IDBA_re-assembly_contigs.fa_assembly.RAST.CDS.1488_mRNA)
   MetaNetX MNXR105148

12. Adenosylcobalamin transport via ABC system (periplasm), EC 3.6.3.33
   H2O [cytosol] + ATP [cytosol] + Calomide [extracellular space] => ADP [cytosol] + Phosphate [cytosol] + H+ [cytosol] + Calomide [cytosol]
   Genes: bin2_IDBA_re-assembly_contigs.fa_assembly.RAST.CDS.400
   MetaNetX MNXR138018

13. Na+/Propionate symporter (periplasm)
   Propionate [extracellular space] + Na+ [extracellular space] <=> Propionate [cytosol] + Na+ [cytosol]
   Genes: bin2_IDBA_re-assembly_contigs.fa_assembly.RAST.CDS.662
   MetaNetX MNXR135979

14. hydrogen transport via diffusion (extracellular to periplasm)
   H2 [cytosol] <=> H2 [extracellular space]
   MetaNetX MNXR100495